Cardiolipin Biosynthesis CL(18:0/20:3(11Z,14Z,17Z)/16:1(9Z)/20:3(11Z,14Z,17Z)) (SMP0651120)

Organism: Rattus norvegicus
Category: Metabolite Pathway / Metabolic
Propagated by homology from SMP0213213

Description
Cardiolipin (CL) is an important component of the inner mitochondrial membrane where it constitutes about 20% of the total lipid composition. It is essential for the optimal function of numerous enzymes that are involved in mitochondrial energy metabolism (Wikipedia). Cardiolipin biosynthesis occurs mainly in the mitochondria, but there also exists an alternative synthesis route for CDP-diacylglycerol that takes place in the endoplasmic reticulum. This second route may supplement this pathway. All membrane-localized enzymes are coloured dark green in the image. First, dihydroxyacetone phosphate (or glycerone phosphate) from glycolysis is used by the cytosolic enzyme glycerol-3-phosphate dehydrogenase [NAD(+)] to synthesize sn-glycerol 3-phosphate. Second, the mitochondrial outer membrane enzyme glycerol-3-phosphate acyltransferase esterifies an acyl-group to the sn-1 position of sn-glycerol 3-phosphate to form 1-acyl-sn-glycerol 3-phosphate (lysophosphatidic acid or LPA). Third, the enzyme 1-acyl-sn-glycerol-3-phosphate acyltransferase converts LPA into phosphatidic acid (PA or 1,2-diacyl-sn-glycerol 3-phosphate) by esterifying an acyl-group to the sn-2 position of the glycerol backbone. PA is then transferred to the inner mitochondrial membrane to continue cardiolipin synthesis. Fourth, magnesium-dependent phosphatidate cytidylyltransferase catalyzes the conversion of PA into CDP-diacylglycerol. Fifth, CDP-diacylglycerol--glycerol-3-phosphate 3-phosphatidyltransferase synthesizes phosphatidylglycerophosphate (PGP). Sixth, phosphatidylglycerophosphatase and protein-tyrosine phosphatase dephosphorylates PGP to form phosphatidylglycerol (PG). Last, cardiolipin synthase catalyzes the synthesis of cardiolipin by transferring a phosphatidyl group from a second CDP-diacylglycerol to PG. It requires a divalent metal cation cofactor.

References
PMID 15057822, PMID 22673903, PMID 15489334, PMID 15632090